Reactions with no subsystem in Desulfohalobium retbaense DSM 5692 (part 1 of 2)
Subsystem of KBase model GCF_000024325.1, a genome-scale metabolic model of Desulfohalobium retbaense DSM 5692. It holds 202 reactions and 140 genes.

1. FACOAL160(ISO) (rxn05250_c0), EC 6.2.1.3
   ATP + CoA + fa6 => PPi + AMP + fa6coa  (cytosol)
   Genes: DRET_RS00205 and DRET_RS08805 and DRET_RS08300

2. isohexadecanoyl-1-acylglycerol-3-phosphate O-acyltransferase (rxn10219_c0), EC 2.3.1.51
   fa6coa + 1-isohexadecanoyl-sn-glycerol 3-phosphate => CoA + H+ + 1,2-diisohexadecanoyl-sn-glycerol 3-phosphate  (cytosol)
   Genes: DRET_RS09680 and DRET_RS06665

3. isohexadecanoyl-phosphatidate cytidylyltransferase (rxn10225_c0), EC 2.7.7.41
   CTP + 1,2-diisohexadecanoyl-sn-glycerol 3-phosphate <=> PPi + H+ + CDP-1,2-diisohexadecanoylglycerol  (cytosol)
   Genes: DRET_RS09720

4. isohexadecanoyl-CDPdiacylglycerol-serine O-phosphatidyltransferase (rxn10231_c0), EC 2.7.8.8
   L-Serine + CDP-1,2-diisohexadecanoylglycerol => CMP + 2 H+ + Diisohexadecanoylphosphatidylserine  (cytosol)
   Genes: DRET_RS07300

5. isohexadecanoyl-phosphatidylserine decarboxylase (rxn10237_c0), EC 4.1.1.65
   2 H+ + Diisohexadecanoylphosphatidylserine <=> CO2 + Diisohexadecanoylphosphatidylethanolamine  (cytosol)
   Genes: DRET_RS07305

6. isohexadecanoyl-CDPdiacylglycerol:sn-glycerol-3-phosphate 3-phosphatidyltransferase (rxn10264_c0), EC 2.7.8.5
   Glycerol-3-phosphate + CDP-1,2-diisohexadecanoylglycerol <=> CMP + Diisohexadecanoylphosphatidylglycerophosphate  (cytosol)
   Genes: DRET_RS09575

7. isohexadecanoyl-Phosphatidylglycerophosphate phosphohydrolase (rxn10270_c0), EC 3.1.3.27
   H2O + Diisohexadecanoylphosphatidylglycerophosphate => Phosphate + H+ + Diisohexadecanoylphosphatidylglycerol  (cytosol)
   Genes: DRET_RS07865

8. isohexadecanoyl-cardiolipin synthase (rxn10342_c0)
   2 Diisohexadecanoylphosphatidylglycerol <=> Glycerol + Isohexadecanoylcardiolipin (B. subtilis)  (cytosol)
   Genes: DRET_RS10630

9. stearoyl-cardiolipin synthase (rxn10336_c0)
   2 Phosphatidylglycerol dioctadecanoyl <=> Glycerol + Stearoylcardiolipin (B. subtilis)  (cytosol)
   Genes: DRET_RS10630

10. isoheptadecanoyl-cardiolipin synthase (rxn10337_c0)
   2 Diisoheptadecanoylphosphatidylglycerol <=> Glycerol + Isoheptadecanoylcardiolipin (B. subtilis)  (cytosol)
   Genes: DRET_RS10630

11. anteisoheptadecanoyl-cardiolipin synthase (rxn10338_c0)
   2 Dianteisoheptadecanoylphosphatidylglycerol <=> Glycerol + Anteisoheptadecanoylcardiolipin (B. subtilis)  (cytosol)
   Genes: DRET_RS10630

12. myristoyl-cardiolipin synthase (rxn10335_c0)
   2 Phosphatidylglycerol ditetradecanoyl <=> Glycerol + Myristoylcardiolipin (B. subtilis)  (cytosol)
   Genes: DRET_RS10630

13. isopentadecanoyl-cardiolipin synthase (rxn10340_c0)
   2 Diisopentadecanoylphosphatidylglycerol <=> Glycerol + Isopentadecanoylcardiolipin (B. subtilis)  (cytosol)
   Genes: DRET_RS10630

14. palmitoyl-cardiolipin synthase (rxn10334_c0)
   2 Phosphatidylglycerol dihexadecanoyl <=> Glycerol + Palmitoylcardiolipin (B. subtilis)  (cytosol)
   Genes: DRET_RS10630

15. isotetradecanoyl-cardiolipin synthase (rxn10339_c0)
   2 Diisotetradecanoylphosphatidylglycerol <=> Glycerol + Isotetradecanoylcardiolipin (B. subtilis)  (cytosol)
   Genes: DRET_RS10630

16. anteisopentadecanoyl-cardiolipin synthase (rxn10341_c0)
   2 Dianteisopentadecanoylphosphatidylglycerol <=> Glycerol + Anteisopentadecanoylcardiolipin (B. subtilis)  (cytosol)
   Genes: DRET_RS10630

17. GramNegativeBiomass auto biomass (bio1_biomass)
   35.5403 H2O + 40.1102 ATP + 0.00309647 NAD + 0.00309647 NADP + 0.00309647 CoA + 0.00309647 FAD + 0.00309647 Pyridoxal phosphate + 0.00309647 S-Adenosyl-L-methionine + 0.219088 L-Glutamate + 0.00309647 Heme + 0.00309647 Mn2+ + 0.50987 Glycine + 0.00309647 Zn2+ + 0.427934 L-Alanine + 0.135407 GTP + 0.285438 L-Lysine + 0.200831 L-Aspartate + 0.00309647 GSH + 0.00309647 Sulfate + 0.246697 L-Arginine + 0.0841036 CTP + 0.219088 L-Glutamine + 0.179456 L-Serine + 0.00309647 TPP + 0.00309647 Cu2+ + 0.127801 L-Methionine + 0.0908319 UTP + 0.00309647 Ca2+ + 0.0472019 L-Tryptophan + 0.154519 L-Phenylalanine + 0.120677 L-Tyrosine + 0.0761465 L-Cysteine + 0.00309647 Tetrahydrofolate + 0.00309647 Cl- + 0.375389 L-Leucine + 0.0136806 dATP + 0.00309647 Putrescine + 0.0792636 L-Histidine + 0.184355 L-Proline + 0.200831 L-Asparagine + 0.00309647 Co2+ + 0.352233 L-Valine + 0.211073 L-Threonine + 0.00309647 Calomide + 0.00309647 10-Formyltetrahydrofolate + 0.00309647 K+ + 0.00309647 Riboflavin + 0.0183583 dGTP + 0.00309647 Mg + 0.00309647 Spermidine + 0.241799 L-Isoleucine + 0.00309647 5-Methyltetrahydrofolate + 0.0183583 dCTP + 0.0136806 TTP + 0.00309647 Siroheme + 0.0250106 Bactoprenyl diphosphate + 0.00309647 Fe2+ + 0.00309647 fe3 + 0.00309647 ACP + 0.00309647 2-Demethylmenaquinone 8 + 0.0250106 core oligosaccharide lipid A + 0.00309647 Menaquinone 8 + 0.010648 phosphatidylethanolamine dioctadecanoyl + 0.010648 Phosphatidylglycerol dioctadecanoyl + 0.00309647 Ubiquinone-8 + 0.0250106 Peptidoglycan polymer (n subunits) + 0.010648 Diisoheptadecanoylphosphatidylethanolamine + 0.010648 Dianteisoheptadecanoylphosphatidylethanolamine + 0.010648 Diisoheptadecanoylphosphatidylglycerol + 0.010648 Dianteisoheptadecanoylphosphatidylglycerol + 0.010648 Stearoylcardiolipin (B. subtilis) + 0.010648 Isoheptadecanoylcardiolipin (B. subtilis) + 0.010648 Anteisoheptadecanoylcardiolipin (B. subtilis) + Protein biosynthesis + DNA replication + RNA transcription => 40 ADP + 39.9969 Phosphate + 0.484596 PPi + 40 H+ + 0.00309647 Dimethylbenzimidazole + 0.00309647 Cobinamide + Biomass + 0.00309647 apo-ACP + 0.0250106 Peptidoglycan polymer (n-1 subunits)  (cytosol)

18. Peptidoglycan subunit synthesis (rxn10199_c0)
   Undecaprenyl-diphospho-N-acetylmuramoyl--N-acetylglucosamine-L-ala-D-glu-meso-2-6-diaminopimeloyl-D-ala-D-ala + Peptidoglycan polymer (n-1 subunits) <=> Bactoprenyl diphosphate + Peptidoglycan polymer (n subunits)  (cytosol)
   Genes: DRET_RS01610

19. isohexadecanoyl-glycerol-3-phosphate O-acyltransferase (rxn10210_c0), EC 2.3.1.15
   Glycerol-3-phosphate + fa6coa => CoA + 1-isohexadecanoyl-sn-glycerol 3-phosphate  (cytosol)
   Genes: DRET_RS11445 and DRET_RS07060

20. 14-methyl-pentadecanoyl-ACP:[acyl-carrier-protein] transferase (rxn05456_c0), EC 2.3.1.0
   CoA + 2 H+ + 14-methyl-pentadecanoyl-ACP <=> fa6coa + ACP  (cytosol)
   Genes: DRET_RS06595

21. [Acyl-carrier-protein] acetyltransferase (rxn05457_c0)
   CoA + Myristoyl-ACP <=> Myristoyl-CoA + ACP  (cytosol)
   Genes: DRET_RS06595

22. myristoyl-glycerol-3-phosphate O-acyltransferase (rxn10203_c0), EC 2.3.1.15
   Glycerol-3-phosphate + Myristoyl-CoA => CoA + 1-tetradecanoyl-sn-glycerol 3-phosphate  (cytosol)
   Genes: DRET_RS11445 and DRET_RS07060

23. myristoyl-1-acylglycerol-3-phosphate O-acyltransferase (rxn10212_c0), EC 2.3.1.51
   H+ + Myristoyl-CoA + 1-tetradecanoyl-sn-glycerol 3-phosphate => CoA + 1,2-ditetradecanoyl-sn-glycerol 3-phosphate  (cytosol)
   Genes: DRET_RS06665 and DRET_RS09680

24. stearyl-ACP:[acyl-carrier-protein] transferase (rxn05459_c0), EC 2.3.1.3
   CoA + H+ + Octodecanoyl-ACP <=> strcoa + ACP  (cytosol)
   Genes: DRET_RS06595

25. stearoyl-1-acylglycerol-3-phosphate O-acyltransferase (rxn10213_c0), EC 2.3.1.51
   H+ + strcoa + 1-octadecanoyl-sn-glycerol 3-phosphate => CoA + 1,2-dioctadecanoyl-sn-glycerol 3-phosphate  (cytosol)
   Genes: DRET_RS09680 and DRET_RS06665

26. 13-methyl-tetra-decanoyl-ACP:[acyl-carrier-protein] transferase (rxn05453_c0), EC 2.3.1.0
   CoA + 2 H+ + 13-methyl-tetra-decanoyl-ACP <=> fa3coa + ACP  (cytosol)
   Genes: DRET_RS06595

27. isopentadecanoyl-glycerol-3-phosphate O-acyltransferase (rxn10208_c0), EC 2.3.1.15
   Glycerol-3-phosphate + fa3coa => CoA + 1-isopentadecanoyl-sn-glycerol 3-phosphate  (cytosol)
   Genes: DRET_RS11445 and DRET_RS07060

28. isopentadecanoyl-1-acylglycerol-3-phosphate O-acyltransferase (rxn10217_c0), EC 2.3.1.51
   fa3coa + 1-isopentadecanoyl-sn-glycerol 3-phosphate => CoA + H+ + 1,2-diisopentadecanoyl-sn-glycerol 3-phosphate  (cytosol)
   Genes: DRET_RS06665 and DRET_RS09680

29. isopentadecanoyl-phosphatidate cytidylyltransferase (rxn10223_c0), EC 2.7.7.41
   CTP + 1,2-diisopentadecanoyl-sn-glycerol 3-phosphate <=> PPi + H+ + CDP-1,2-diisopentadecanoylglycerol  (cytosol)
   Genes: DRET_RS09720

30. isopentadecanoyl-CDPdiacylglycerol:sn-glycerol-3-phosphate 3-phosphatidyltransferase (rxn10262_c0), EC 2.7.8.5
   Glycerol-3-phosphate + CDP-1,2-diisopentadecanoylglycerol <=> CMP + Diisopentadecanoylphosphatidylglycerophosphate  (cytosol)
   Genes: DRET_RS09575

31. isopentadecanoyl-Phosphatidylglycerophosphate phosphohydrolase (rxn10268_c0), EC 3.1.3.27
   H2O + Diisopentadecanoylphosphatidylglycerophosphate => Phosphate + H+ + Diisopentadecanoylphosphatidylglycerol  (cytosol)
   Genes: DRET_RS07865

32. isopentadecanoyl-CDPdiacylglycerol-serine O-phosphatidyltransferase (rxn10229_c0), EC 2.7.8.8
   L-Serine + CDP-1,2-diisopentadecanoylglycerol => CMP + 2 H+ + Diisopentadecanoylphosphatidylserine  (cytosol)
   Genes: DRET_RS07300

33. isopentadecanoyl-phosphatidylserine decarboxylase (rxn10235_c0), EC 4.1.1.65
   2 H+ + Diisopentadecanoylphosphatidylserine <=> CO2 + Diisopentadecanoylphosphatidylethanolamine  (cytosol)
   Genes: DRET_RS07305

34. 2-methylbutanoyl-CoA:[acyl-carrier-protein] transferase (rxn05358_c0), EC 2.3.1.0
   2-Methylbutyryl-CoA + ACP <=> CoA + H+ + 2-methylbutyryl-ACP  (cytosol)
   Genes: DRET_RS06595

35. 4-methyl-3-oxo-hexanoyl-ACP:malonyl-[acyl-carrier-protein] C-acyltransferase (decarboxylating) (rxn05359_c0), EC 2.3.1.0
   Malonyl-acyl-carrierprotein- + 2-methylbutyryl-ACP => CO2 + ACP + 4-methyl-3-oxo-hexanoyl-ACP  (cytosol)
   Genes: DRET_RS07085 and DRET_RS07065

36. 2-methylpropionyl-CoA:[acyl-carrier-protein] transferase (rxn05408_c0), EC 2.3.1.0
   Isobutyryl-CoA + ACP <=> CoA + H+ + isobutyryl-ACP  (cytosol)
   Genes: DRET_RS06595

37. 2-methylpropionyl-ACP:malonyl-[acyl-carrier-protein] C-acyltransferase (decarboxylating) (rxn05409_c0), EC 2.3.1.0
   Malonyl-acyl-carrierprotein- + isobutyryl-ACP => CO2 + ACP + 4-methyl-3-oxo-pentanoyl-ACP  (cytosol)
   Genes: DRET_RS07085 and DRET_RS07065

38. 14-methyl-hexa-decanoyl-ACP:[acyl-carrier-protein] transferase (rxn05452_c0), EC 2.3.1.0
   CoA + 2 H+ + 14-methyl-hexa-decanoyl-ACP <=> fa12coa + ACP  (cytosol)
   Genes: DRET_RS06595

39. anteisoheptadecanoyl-1-acylglycerol-3-phosphate O-acyltransferase (rxn10215_c0), EC 2.3.1.51
   fa12coa + 1-anteisoheptadecanoyl-sn-glycerol 3-phosphate => CoA + H+ + 1,2-dianteisoheptadecanoyl-sn-glycerol 3-phosphate  (cytosol)
   Genes: DRET_RS06665 and DRET_RS09680

40. anteisoheptadecanoyl-phosphatidate cytidylyltransferase (rxn10221_c0), EC 2.7.7.41
   CTP + 1,2-dianteisoheptadecanoyl-sn-glycerol 3-phosphate <=> PPi + H+ + CDP-1,2-dianteisoheptadecanoylglycerol  (cytosol)
   Genes: DRET_RS09720

41. anteisoheptadecanoyl-CDPdiacylglycerol-serine O-phosphatidyltransferase (rxn10227_c0), EC 2.7.8.8
   L-Serine + CDP-1,2-dianteisoheptadecanoylglycerol => CMP + 2 H+ + Dianteisoheptadecanoylphosphatidylserine  (cytosol)
   Genes: DRET_RS07300

42. anteisoheptadecanoyl-phosphatidylserine decarboxylase (rxn10233_c0), EC 4.1.1.65
   2 H+ + Dianteisoheptadecanoylphosphatidylserine <=> CO2 + Dianteisoheptadecanoylphosphatidylethanolamine  (cytosol)
   Genes: DRET_RS07305

43. anteisoheptadecanoyl-CDPdiacylglycerol:sn-glycerol-3-phosphate 3-phosphatidyltransferase (rxn10260_c0), EC 2.7.8.5
   Glycerol-3-phosphate + CDP-1,2-dianteisoheptadecanoylglycerol <=> CMP + Dianteisoheptadecanoylphosphatidylglycerophosphate  (cytosol)
   Genes: DRET_RS09575

44. anteisoheptadecanoyl-Phosphatidylglycerophosphate phosphohydrolase (rxn10266_c0), EC 3.1.3.27
   H2O + Dianteisoheptadecanoylphosphatidylglycerophosphate => Phosphate + H+ + Dianteisoheptadecanoylphosphatidylglycerol  (cytosol)
   Genes: DRET_RS07865

45. anteisoheptadecanoyl-glycerol-3-phosphate O-acyltransferase (rxn10206_c0), EC 2.3.1.15
   Glycerol-3-phosphate + fa12coa => CoA + 1-anteisoheptadecanoyl-sn-glycerol 3-phosphate  (cytosol)
   Genes: DRET_RS11445 and DRET_RS07060

46. 12-methyl-tetra-decanoyl-ACP:[acyl-carrier-protein] transferase (rxn05451_c0), EC 2.3.1.0
   CoA + 2 H+ + 12-methyl-tetra-decanoyl-ACP <=> fa4coa + ACP  (cytosol)
   Genes: DRET_RS06595

47. anteisopentadecanoyl-glycerol-3-phosphate O-acyltransferase (rxn10209_c0), EC 2.3.1.15
   Glycerol-3-phosphate + fa4coa => CoA + 1-anteisopentadecanoyl-sn-glycerol 3-phosphate  (cytosol)
   Genes: DRET_RS11445 and DRET_RS07060

48. anteisopentadecanoyl-1-acylglycerol-3-phosphate O-acyltransferase (rxn10218_c0), EC 2.3.1.51
   fa4coa + 1-anteisopentadecanoyl-sn-glycerol 3-phosphate => CoA + H+ + 1,2-dianteisopentadecanoyl-sn-glycerol 3-phosphate  (cytosol)
   Genes: DRET_RS06665 and DRET_RS09680

49. anteisopentadecanoyl-phosphatidate cytidylyltransferase (rxn10224_c0), EC 2.7.7.41
   CTP + 1,2-dianteisopentadecanoyl-sn-glycerol 3-phosphate <=> PPi + H+ + CDP-1,2-dianteisopentadecanoylglycerol  (cytosol)
   Genes: DRET_RS09720

50. anteisopentadecanoyl-CDPdiacylglycerol-serine O-phosphatidyltransferase (rxn10230_c0), EC 2.7.8.8
   L-Serine + CDP-1,2-dianteisopentadecanoylglycerol => CMP + 2 H+ + Dianteisopentadecanoylphosphatidylserine  (cytosol)
   Genes: DRET_RS07300

51. anteisopentadecanoyl-phosphatidylserine decarboxylase (rxn10236_c0), EC 4.1.1.65
   2 H+ + Dianteisopentadecanoylphosphatidylserine <=> CO2 + Dianteisopentadecanoylphosphatidylethanolamine  (cytosol)
   Genes: DRET_RS07305

52. anteisopentadecanoyl-CDPdiacylglycerol:sn-glycerol-3-phosphate 3-phosphatidyltransferase (rxn10263_c0), EC 2.7.8.5
   Glycerol-3-phosphate + CDP-1,2-dianteisopentadecanoylglycerol <=> CMP + Dianteisopentadecanoylphosphatidylglycerophosphate  (cytosol)
   Genes: DRET_RS09575

53. anteisopentadecanoyl-Phosphatidylglycerophosphate phosphohydrolase (rxn10269_c0), EC 3.1.3.27
   H2O + Dianteisopentadecanoylphosphatidylglycerophosphate => Phosphate + H+ + Dianteisopentadecanoylphosphatidylglycerol  (cytosol)
   Genes: DRET_RS07865

54. 12-methyl-tridecanoyl-ACP:[acyl-carrier-protein] transferase (rxn05455_c0), EC 2.3.1.0
   CoA + 2 H+ + 12-methyl-tridecanoyl-ACP <=> fa1coa + ACP  (cytosol)
   Genes: DRET_RS06595

55. isotetradecanoyl-1-acylglycerol-3-phosphate O-acyltransferase (rxn10216_c0), EC 2.3.1.51
   fa1coa + 1-isotetradecanoyl-sn-glycerol 3-phosphate => CoA + H+ + 1,2-diisotetradecanoyl-sn-glycerol 3-phosphate  (cytosol)
   Genes: DRET_RS09680 and DRET_RS06665

56. isotetradecanoyl-phosphatidate cytidylyltransferase (rxn10222_c0), EC 2.7.7.41
   CTP + 1,2-diisotetradecanoyl-sn-glycerol 3-phosphate <=> PPi + H+ + CDP-1,2-diisotetradecanoylglycerol  (cytosol)
   Genes: DRET_RS09720

57. isotetradecanoyl-CDPdiacylglycerol-serine O-phosphatidyltransferase (rxn10228_c0), EC 2.7.8.8
   L-Serine + CDP-1,2-diisotetradecanoylglycerol => CMP + 2 H+ + Diisotetradecanoylphosphatidylserine  (cytosol)
   Genes: DRET_RS07300

58. isotetradecanoyl-phosphatidylserine decarboxylase (rxn10234_c0), EC 4.1.1.65
   2 H+ + Diisotetradecanoylphosphatidylserine <=> CO2 + Diisotetradecanoylphosphatidylethanolamine  (cytosol)
   Genes: DRET_RS07305

59. isotetradecanoyl-CDPdiacylglycerol:sn-glycerol-3-phosphate 3-phosphatidyltransferase (rxn10261_c0), EC 2.7.8.5
   Glycerol-3-phosphate + CDP-1,2-diisotetradecanoylglycerol <=> CMP + Diisotetradecanoylphosphatidylglycerophosphate  (cytosol)
   Genes: DRET_RS09575

60. isotetradecanoyl-Phosphatidylglycerophosphate phosphohydrolase (rxn10267_c0), EC 3.1.3.27
   H2O + Diisotetradecanoylphosphatidylglycerophosphate => Phosphate + H+ + Diisotetradecanoylphosphatidylglycerol  (cytosol)
   Genes: DRET_RS07865

61. isotetradecanoyl-glycerol-3-phosphate O-acyltransferase (rxn10207_c0), EC 2.3.1.15
   Glycerol-3-phosphate + fa1coa => CoA + 1-isotetradecanoyl-sn-glycerol 3-phosphate  (cytosol)
   Genes: DRET_RS11445 and DRET_RS07060

62. 15-methyl-hexa-decanoyl-ACP:[acyl-carrier-protein] transferase (rxn05454_c0), EC 2.3.1.0
   CoA + 2 H+ + 15-methyl-hexa-decanoyl-ACP <=> fa11coa + ACP  (cytosol)
   Genes: DRET_RS06595

63. isoheptadecanoyl-glycerol-3-phosphate O-acyltransferase (rxn10205_c0), EC 2.3.1.15
   Glycerol-3-phosphate + fa11coa => CoA + 1-isoheptadecanoyl-sn-glycerol 3-phosphate  (cytosol)
   Genes: DRET_RS11445 and DRET_RS07060

64. isoheptadecanoyl-1-acylglycerol-3-phosphate O-acyltransferase (rxn10214_c0), EC 2.3.1.51
   fa11coa + 1-isoheptadecanoyl-sn-glycerol 3-phosphate => CoA + H+ + 1,2-diisoheptadecanoyl-sn-glycerol 3-phosphate  (cytosol)
   Genes: DRET_RS09680 and DRET_RS06665

65. isoheptadecanoyl-phosphatidate cytidylyltransferase (rxn10220_c0), EC 2.7.7.41
   CTP + 1,2-diisoheptadecanoyl-sn-glycerol 3-phosphate <=> PPi + H+ + CDP-1,2-diisoheptadecanoylglycerol  (cytosol)
   Genes: DRET_RS09720

66. isoheptadecanoyl-CDPdiacylglycerol-serine O-phosphatidyltransferase (rxn10226_c0), EC 2.7.8.8
   L-Serine + CDP-1,2-diisoheptadecanoylglycerol => CMP + 2 H+ + Diisoheptadecanoylphosphatidylserine  (cytosol)
   Genes: DRET_RS07300

67. isoheptadecanoyl-phosphatidylserine decarboxylase (rxn10232_c0), EC 4.1.1.65
   2 H+ + Diisoheptadecanoylphosphatidylserine <=> CO2 + Diisoheptadecanoylphosphatidylethanolamine  (cytosol)
   Genes: DRET_RS07305

68. isoheptadecanoyl-CDPdiacylglycerol:sn-glycerol-3-phosphate 3-phosphatidyltransferase (rxn10259_c0), EC 2.7.8.5
   Glycerol-3-phosphate + CDP-1,2-diisoheptadecanoylglycerol <=> CMP + Diisoheptadecanoylphosphatidylglycerophosphate  (cytosol)
   Genes: DRET_RS09575

69. isoheptadecanoyl-Phosphatidylglycerophosphate phosphohydrolase (rxn10265_c0), EC 3.1.3.27
   H2O + Diisoheptadecanoylphosphatidylglycerophosphate => Phosphate + H+ + Diisoheptadecanoylphosphatidylglycerol  (cytosol)
   Genes: DRET_RS07865

70. 3-methylbutanoyl-CoA:[acyl-carrier-protein] transferase (rxn05383_c0), EC 2.3.1.0
   Isovaleryl-CoA + ACP <=> CoA + H+ + isovaleryl-ACP  (cytosol)
   Genes: DRET_RS06595

71. 3-methylbutanoyl-ACP:malonyl-[acyl-carrier-protein] C-acyltransferase (decarboxylating) (rxn05384_c0), EC 2.3.1.0
   Malonyl-acyl-carrierprotein- + isovaleryl-ACP => CO2 + ACP + 5-methyl-3-oxo-hexanoyl-ACP  (cytosol)
   Genes: DRET_RS07085 and DRET_RS07065

72. 5-methyl-3-oxo-hexanoyl-ACP:NADP+ oxidoreductase (rxn05385_c0), EC 1.1.1.0
   NADPH + H+ + 5-methyl-3-oxo-hexanoyl-ACP <=> NADP + 5-methyl-3-hydroxy-hexanoyl-ACP  (cytosol)
   Genes: DRET_RS07070

73. 5-methyl-3-hydroxy-hexanoyl-ACP hydro-lyase (rxn05386_c0), EC 4.2.1.0
   5-methyl-3-hydroxy-hexanoyl-ACP => H2O + 5-methyl-trans-hex-2-enoyl-ACP  (cytosol)

74. 5-methyl-trans-hex-2-enoyl-ACP:NAD+ oxidoreductase (A-specific) (rxn05439_c0), EC 1.3.1.0
   NADH + H+ + 5-methyl-trans-hex-2-enoyl-ACP => NAD + 5-methyl-hexanoyl-ACP  (cytosol)
   Genes: DRET_RS09840

75. 5-methyl-hexanoyl-ACP:malonyl-[acyl-carrier-protein] C-acyltransferase (decarboxylating) (rxn05388_c0), EC 2.3.1.0
   Malonyl-acyl-carrierprotein- + 5-methyl-hexanoyl-ACP => CO2 + ACP + 7-methyl-3-oxo-octanoyl-ACP  (cytosol)
   Genes: DRET_RS07085 and DRET_RS07065

76. 7-methyl-3-oxo-octanoyl-ACP:NADP+ oxidoreductase (rxn05389_c0), EC 1.1.1.0
   NADPH + H+ + 7-methyl-3-oxo-octanoyl-ACP <=> NADP + 7-methyl-3-hydroxy-octanoyl-ACP  (cytosol)
   Genes: DRET_RS07070

77. 7-methyl-3-hydroxy-octanoyl-ACP hydro-lyase (rxn05390_c0), EC 4.2.1.0
   7-methyl-3-hydroxy-octanoyl-ACP => H2O + 7-methyl-trans-oct-2-enoyl-ACP  (cytosol)

78. 7-methyl-trans-oct-2-enoyl-ACP:NAD+ oxidoreductase (A-specific) (rxn05440_c0), EC 1.3.1.0
   NADH + H+ + 7-methyl-trans-oct-2-enoyl-ACP => NAD + 7-methyl-octanoyl-ACP  (cytosol)
   Genes: DRET_RS09840

79. 7-methyl-octanoyl-ACP:malonyl-[acyl-carrier-protein] C-acyltransferase (decarboxylating) (rxn05392_c0), EC 2.3.1.0
   Malonyl-acyl-carrierprotein- + 7-methyl-octanoyl-ACP => CO2 + ACP + 9-methyl-3-oxo-decanoyl-ACP  (cytosol)
   Genes: DRET_RS07085 and DRET_RS07065

80. 9-methyl-3-oxo-decanoyl-ACP:NADP+ oxidoreductase (rxn05393_c0), EC 1.1.1.0
   NADPH + H+ + 9-methyl-3-oxo-decanoyl-ACP <=> NADP + 9-methyl-3-hydroxy-decanoyl-ACP  (cytosol)
   Genes: DRET_RS07070

81. 9-methyl-3-hydroxy-decanoyl-ACP hydro-lyase (rxn05394_c0), EC 4.2.1.0
   9-methyl-3-hydroxy-decanoyl-ACP => H2O + 9-methyl-trans-dec-2-enoyl-ACP  (cytosol)

82. 9-methyl-trans-dec-2-enoyl-ACP:NAD+ oxidoreductase (A-specific) (rxn05441_c0), EC 1.3.1.0
   NADH + H+ + 9-methyl-trans-dec-2-enoyl-ACP => NAD + 9-methyl-decanoyl-ACP  (cytosol)
   Genes: DRET_RS09840

83. 9-methyl-decanoyl-ACP:malonyl-[acyl-carrier-protein] C-acyltransferase (decarboxylating) (rxn05396_c0), EC 2.3.1.0
   Malonyl-acyl-carrierprotein- + 9-methyl-decanoyl-ACP => CO2 + ACP + 11-methyl-3-oxo-dodecanoyl-ACP  (cytosol)
   Genes: DRET_RS07085 and DRET_RS07065

84. 11-methyl-3-oxo-dodecanoyl-ACP:NADP+ oxidoreductase (rxn05397_c0), EC 1.1.1.0
   NADPH + H+ + 11-methyl-3-oxo-dodecanoyl-ACP <=> NADP + 11-methyl-3-hydroxy-dodecanoyl-ACP  (cytosol)
   Genes: DRET_RS07070

85. 11-methyl-3-hydroxy-dodecanoyl-ACP hydro-lyase (rxn05398_c0), EC 4.2.1.0
   11-methyl-3-hydroxy-dodecanoyl-ACP => H2O + 11-methyl-trans-dodec-2-enoyl-ACP  (cytosol)

86. 11-methyl-trans-dodec-2-enoyl-ACP:NAD+ oxidoreductase (A-specific) (rxn05442_c0), EC 1.3.1.0
   NADH + H+ + 11-methyl-trans-dodec-2-enoyl-ACP => NAD + 11-methyl-dodecanoyl-ACP  (cytosol)
   Genes: DRET_RS09840

87. 11-methyl-dodecanoyl-ACP:malonyl-[acyl-carrier-protein] C-acyltransferase (decarboxylating) (rxn05400_c0), EC 2.3.1.0
   Malonyl-acyl-carrierprotein- + 11-methyl-dodecanoyl-ACP => CO2 + ACP + 13-methyl-3-oxo-tetra-decanoyl-ACP  (cytosol)
   Genes: DRET_RS07085 and DRET_RS07065

88. 13-methyl-3-oxo-tetra-decanoyl-ACP:NADP+ oxidoreductase (rxn05401_c0), EC 1.1.1.0
   NADPH + H+ + 13-methyl-3-oxo-tetra-decanoyl-ACP <=> NADP + 13-methyl-3-hydroxy-tetra-decanoyl-ACP  (cytosol)
   Genes: DRET_RS07070

89. 13-methyl-3-hydroxy-tetra-decanoyl-ACP hydro-lyase (rxn05402_c0), EC 4.2.1.0
   13-methyl-3-hydroxy-tetra-decanoyl-ACP => H2O + 13-methyl-trans-tetra-dec-2-enoyl-ACP  (cytosol)

90. 13-methyl-trans-tetra-dec-2-enoyl-ACP:NAD+ oxidoreductase (A-specific) (rxn05443_c0), EC 1.3.1.0
   NADH + H+ + 13-methyl-trans-tetra-dec-2-enoyl-ACP => NAD + 13-methyl-tetra-decanoyl-ACP  (cytosol)
   Genes: DRET_RS09840

91. 13-methyl-tetra-decanoyl-ACP:malonyl-[acyl-carrier-protein] C-acyltransferase (decarboxylating) (rxn05404_c0), EC 2.3.1.0
   Malonyl-acyl-carrierprotein- + 13-methyl-tetra-decanoyl-ACP => CO2 + ACP + 15-methyl-3-oxo-hexa-decanoyl-ACP  (cytosol)
   Genes: DRET_RS07085 and DRET_RS07065

92. 15-methyl-3-oxo-hexa-decanoyl-ACP:NADP+ oxidoreductase (rxn05405_c0), EC 1.1.1.0
   NADPH + H+ + 15-methyl-3-oxo-hexa-decanoyl-ACP <=> NADP + 15-methyl-3-hydroxy-hexa-decanoyl-ACP  (cytosol)
   Genes: DRET_RS07070

93. 15-methyl-3-hydroxy-hexa-decanoyl-ACP hydro-lyase (rxn05406_c0), EC 4.2.1.0
   15-methyl-3-hydroxy-hexa-decanoyl-ACP => H2O + 15-methyl-trans-hexa-dec-2-enoyl-ACP  (cytosol)

94. 15-methyl-trans-hexa-dec-2-enoyl-ACP:NAD+ oxidoreductase (A-specific) (rxn05444_c0), EC 1.3.1.0
   NADH + H+ + 15-methyl-trans-hexa-dec-2-enoyl-ACP => NAD + 15-methyl-hexa-decanoyl-ACP  (cytosol)
   Genes: DRET_RS09840

95. 4-methyl-3-oxo-pentanoyl-ACP:NADP+ oxidoreductase (rxn05410_c0), EC 1.1.1.0
   NADPH + H+ + 4-methyl-3-oxo-pentanoyl-ACP <=> NADP + 4-methyl-3-hydroxy-pentanoyl-ACP  (cytosol)
   Genes: DRET_RS07070